One subsystem of AGORA2 Enterococcus faecalis UAA907, a genome-scale metabolic model of Enterococcus faecalis UAA907, version 2.01: 11 reactions and 13 genes.

reaction | equation | compartment | EC | gene rule | PMID
3-deoxy-D-arabino-heptulosonate 7-phosphate synthetase | D-Erythrose 4-phosphate + H2O + Phosphoenolpyruvate → 2-Dehydro-3-deoxy-D-arabino-heptonate 7-phosphate + phosphate | cytosol | 4.1.2.15 | unknown genes and SCS_RS11060 | -
3-dehydroquinate synthase | 2-Dehydro-3-deoxy-D-arabino-heptonate 7-phosphate → 3-Dehydroquinate + phosphate | cytosol | 4.2.3.4 | SCS_RS11065 | -
3-dehydroquinate dehydratase, irreversible | 3-Dehydroquinate → 3-Dehydroshikimate + H2O | cytosol | 4.2.1.10 | SCS_RS11855 | -
shikimate dehydrogenase | 3-Dehydroshikimate + H+ + NADPH ⇌ NADP+ + Shikimate | cytosol | 1.1.1.25 | SCS_RS11055 | -
shikimate kinase | ATP + Shikimate → ADP + H+ + Shikimate 5-phosphate | cytosol | 2.7.1.71 | 1157376.3.1521_1.peg | -
3-phosphoshikimate 1-carboxyvinyltransferase | Phosphoenolpyruvate + Shikimate 5-phosphate ⇌ 5-O-(1-Carboxyvinyl)-3-phosphoshikimate + phosphate | cytosol | 2.5.1.19 | 1157376.3.1520.peg | -
chorismate synthase | 5-O-(1-Carboxyvinyl)-3-phosphoshikimate → chorismate + phosphate | cytosol | 4.2.3.5 | 1157376.3.1518.peg | -
chorismate mutase | chorismate → Prephenate | cytosol | 5.4.99.5 | 1157376.3.260_10.peg | -
L-arogenate:2-oxoglutarate aminotransferase | L-Arogenate + Oxaloacetate ⇌ L-aspartate + Prephenate | cytosol | 2.6.1.57 | 1157376.3.1650_18.peg or 1157376.3.170_21.peg or 1157376.3.2029_21.peg or 1157376.3.678_21.peg | -
prephenate dehydratase | H+ + Prephenate → CO2 + H2O + keto-phenylpyruvate | cytosol | 4.2.1.51 | 1157376.3.1522_13.peg | -
Phenylalanine Transaminase | 2-Oxoglutarate + L-phenylalanine ⇌ L-glutamate + keto-phenylpyruvate | cytosol | 2.6.1.1, 2.6.1.42, 2.6.1.5, 2.6.1.57, 2.6.1.58, 2.6.1.9 | 1157376.3.1650_18.peg or 1157376.3.170_21.peg or 1157376.3.2029_21.peg or 1157376.3.678_21.peg | -

Subsystem: Phenylalanine metabolism